One subsystem of zhow (y1zh2/the-GEM-of-Kosakonia), a genome-scale metabolic model of an organism or community that the file does not name: 17 reactions and 11 genes.
The model file names no subsystems; reactions are grouped by the subsystem or pathway that their identifiers have in BiGG, VMH, KEGG or MetaCyc, so a group may be only a fragment of its pathway.

1. N-acetyl-D-mannosamine transport via PTS
   N-Acetyl-D-mannosamine [extracellular space] + Phosphoenolpyruvate [cytosol] => N-Acetyl-D-mannosamine 6-phosphate [cytosol] + Pyruvate [cytosol]
   Genes: orf01131
   MetaNetX MNXR95275

2. Benzoate transport (diffusion)
   Benzoate [extracellular space] <=> Benzoate [cytosol]
   Genes: none (spontaneous)
   Rhea 32811, 32812; MetaNetX MNXR96370

3. L cysteine reversible transport via proton symport
   L-Cysteine [extracellular space] + H+ [extracellular space] => L-Cysteine [cytosol] + H+ [cytosol]
   Genes: orf02512
   MetaNetX MNXR97027

4. Deoxyribose transport via ABC system
   ATP [cytosol] + Deoxyribose [extracellular space] + H2O [cytosol] => ADP [cytosol] + Deoxyribose [cytosol] + H+ [cytosol] + Phosphate [cytosol]
   Genes: orf03954 and orf03955 and orf04225
   MetaNetX MNXR97782

5. Iron  II  transport
   Fe2+ [extracellular space] => Fe2+ [cytosol]
   Genes: orf00311
   Rhea 28486, 28487; MetaNetX MNXR99505

6. Guanine transport
   Guanine [extracellular space] <=> Guanine [cytosol]
   Genes: orf03225
   MetaNetX MNXR100465

7. H2O transport via diffusion
   H2O [extracellular space] <=> H2O [cytosol]
   Genes: none (spontaneous)
   Rhea 29667, 29668; MetaNetX MNXR98641

8. Sodium proton antiporter  HNA is 11
   H+ [extracellular space] + Sodium [cytosol] => H+ [cytosol] + Sodium [extracellular space]
   Genes: orf00846
   Rhea 29419, 29420; MetaNetX MNXR101803

9. L proline reversible transport via proton symport
   H+ [extracellular space] + L-Proline [extracellular space] => H+ [cytosol] + L-Proline [cytosol]
   Genes: orf00848
   Rhea 28963, 28964; MetaNetX MNXR103211

10. Spermidine transport in via proton antiport
   H+ [extracellular space] + Spermidine [cytosol] => H+ [cytosol] + Spermidine [extracellular space]
   Genes: orf03300
   Rhea 28735, 28736; MetaNetX MNXR104497

11. Thymine reversible transport via facilated diffusion
   Thymine [extracellular space] <=> Thymine [cytosol]
   Genes: orf03225
   MetaNetX MNXR104853

12. Uracil transport via facilated diffusion
   Uracil [extracellular space] <=> Uracil [cytosol]
   Genes: orf03225
   Rhea 27318, 27319; MetaNetX MNXR105147

13. D xylose reversible transport
   D-Xylose [extracellular space] <=> D-Xylose [cytosol]
   Genes: orf02202
   MetaNetX MNXR105270

Boundary reactions, cytosol, both ways: (R)-Propane-1,2-diol; Phenylacetaldehyde.

Boundary reactions, extracellular space, both ways: Ethanolamine; Protoheme.

Subsystem: Transport, extracellular